Methane metabolism - Alteromonas sp. I4
KEGG pathway alto00680
Organism: Alteromonas sp. I4 (Prokaryotes > Bacteria > other Gammaproteobacteria > Alteromonas)
Projected from a reference pathway through KEGG orthologs, so not all of it need apply to this organism.
Only part of this genome's gene assignments is listed here.
Class: Metabolism > Energy metabolism

Methane is metabolized principally by methanotrophs and methanogens in the global carbon cycle. Methanotrophs consume methane as the only source of carbon, while methanogens produce methane as a metabolic byproduct. Methylotrophs, which are microorganisms that can obtain energy for growth by oxidizing one-carbon compounds, such as methanol and methane, are situated between methanotrophs and methanogens. Methanogens can obtain energy for growth by converting a limited number of substrates to methane under anaerobic conditions. Three types of methanogenic pathways are known: CO2 to methane, methanol to methane, and acetate to methane. Methanogens use 2-mercaptoethanesulfonate (CoM; coenzyme M) as the terminal methyl carrier in methanogenesis and have four enzymes for CoM biosynthesis. Coenzyme B-Coenzyme M heterodisulfide reductase (Hdr), requiring for the final reaction steps of methanogenic pathway, is divided into two types: cytoplasmic HdrABC in most methanogens and membrane-bound HdrED in Methanosarcina species. In methanotrophs and methyltrophs methane is oxidized to form formaldehyde, which is at the diverging point for further oxidation to CO2 for energy source and assimilation for biosynthesis. There are three pathways that convert formaldehyde to C2 or C3 compounds: serine pathway, ribulose monophosphate pathway, and xylulose monophosphate pathway. The first two pathways are found in prokaryotes and the third is found in yeast. As a special case of methylotrophs, various amines can be used as carbon sources in trimethylamine metabolism.

Formaldehyde assimilation, serine pathway (module M00346, partly present)
1) Glycine => L-Serine. 5,10-Methylenetetrahydrofolate + Glycine + H2O <=> Tetrahydrofolate + L-Serine (R00945, EC 2.1.2.1). Catalysed by glycine hydroxymethyltransferase: glyA (AltI4_12970).
2) L-Serine => Hydroxypyruvate. L-Serine + Glyoxylate <=> Hydroxypyruvate + Glycine (R00588, EC 2.6.1.45). Catalysed by alanine-glyoxylate transaminase / serine-glyoxylate transaminase / serine-pyruvate transaminase: agxT (AltI4_21550).
3) Hydroxypyruvate => D-Glycerate. D-Glycerate + NAD+ <=> Hydroxypyruvate + NADH + H+ (R01388, EC 1.1.1.29). Catalysed by glycerate dehydrogenase: hprA (AltI4_43910).
4) D-Glycerate => 2-Phospho-D-glycerate. Reaction R08572.
5) 2-Phospho-D-glycerate <=> Phosphoenolpyruvate. 2-Phospho-D-glycerate <=> Phosphoenolpyruvate + H2O (R00658, EC 4.2.1.11). Catalysed by enolase 1/2/3: eno (AltI4_11570).
6) Phosphoenolpyruvate => Oxaloacetate. Orthophosphate + Oxaloacetate <=> H2O + Phosphoenolpyruvate + CO2 (R00345, EC 4.1.1.31). Catalysed by phosphoenolpyruvate carboxylase: ppc (AltI4_05170).
7) Oxaloacetate => (S)-Malate. (S)-Malate + NAD+ <=> Oxaloacetate + NADH + H+ (R00342, EC 1.1.1.37). Catalysed by malate dehydrogenase: mdh (AltI4_05160).
8) (S)-Malate => L-Malyl-CoA. Reaction R01256.
9) L-Malyl-CoA => Glyoxylate. Reaction R00473.
10) Glyoxylate => Glycine. Reaction R00588 (agxT), as in step 2 of module M00346.

Serine biosynthesis, glycerate-3P => serine (module M00020, partly present)
1) 3-Phospho-D-glycerate => 3-Phosphonooxypyruvate. Reaction R01513.
2) 3-Phosphonooxypyruvate => O-Phospho-L-serine. O-Phospho-L-serine + 2-Oxoglutarate <=> 3-Phosphonooxypyruvate + L-Glutamate (R04173, EC 2.6.1.52). Catalysed by phosphoserine aminotransferase: serC (AltI4_22770).
3) O-Phospho-L-serine => L-Serine. O-Phospho-L-serine + H2O <=> L-Serine + Orthophosphate (R00582, EC 3.1.3.3). Catalysed by phosphoserine phosphatase: serB (AltI4_12880).

Further reactions
- Acetate <=> Acetyl phosphate. ATP + Acetate <=> ADP + Acetyl phosphate (R00315, EC 2.7.2.1). Catalysed by acetate kinase: ackA (AltI4_39260).
- Acetate <=> Acetyl-CoA. ATP + Acetate + CoA <=> AMP + Diphosphate + Acetyl-CoA (R00235, EC 6.2.1.1). Catalysed by acetyl-CoA synthetase: acs (AltI4_04870).
- (2R)-O-Phospho-3-sulfolactate => (2R)-3-Sulfolactate. (2R)-O-Phospho-3-sulfolactate + H2O <=> (2R)-3-Sulfolactate + Orthophosphate (R05789, EC 3.1.3.71). Catalysed by 2-phosphosulfolactate phosphatase: AltI4_04820.
- (2R)-3-Sulfolactate => 3-Sulfopyruvate. (2R)-3-Sulfolactate + NAD+ <=> 3-Sulfopyruvate + NADH + H+ (R07136, EC 1.1.1.37). Catalysed by malate dehydrogenase: mdh.
- D-Fructose 1,6-bisphosphate => D-Fructose 6-phosphate. D-Fructose 1,6-bisphosphate + H2O <=> D-Fructose 6-phosphate + Orthophosphate (R00762, EC 3.1.3.11). Catalysed by fructose-1,6-bisphosphatase I: fbp_1 (AltI4_11270), fbp_2 (AltI4_40540).
- D-Fructose 6-phosphate => D-Fructose 1,6-bisphosphate. ATP + D-Fructose 6-phosphate <=> ADP + D-Fructose 1,6-bisphosphate (R00756, EC 2.7.1.11). Catalysed by 6-phosphofructokinase 1: pfkA (AltI4_20630).
- L-Serine => 5,10-Methylenetetrahydromethanopterin. L-Serine + 5,6,7,8-Tetrahydromethanopterin <=> 5,10-Methylenetetrahydromethanopterin + Glycine + H2O (R09099, EC 2.1.2.1). Catalysed by glycine hydroxymethyltransferase: glyA.
- 2-Phospho-D-glycerate <=> 3-Phospho-D-glycerate (R01518, EC 5.4.2.12). Catalysed by 2,3-bisphosphoglycerate-independent phosphoglycerate mutase: gpmI (AltI4_03860).
- Pyruvate => Phosphoenolpyruvate. ATP + Pyruvate + H2O <=> AMP + Phosphoenolpyruvate + Orthophosphate (R00199, EC 2.7.9.2). Catalysed by pyruvate, water dikinase: ppsA (AltI4_18960).
- S-(Hydroxymethyl)glutathione => S-Formylglutathione. S-(Hydroxymethyl)glutathione + NAD+ <=> S-Formylglutathione + NADH + H+ (R06983, EC 1.1.1.284). Catalysed by S-(hydroxymethyl)glutathione dehydrogenase / alcohol dehydrogenase: frmA (AltI4_41570).
- S-Formylglutathione => Formate. S-Formylglutathione + H2O <=> Formate + Glutathione (R00527, EC 3.1.2.12). Catalysed by S-formylglutathione hydrolase: frmB (AltI4_41580).
